Benzoate degradation - Mannheimia varigena USDA-ARS-USMARC-1388
KEGG pathway mve00362
Organism: Mannheimia varigena USDA-ARS-USMARC-1388 (Prokaryotes > Bacteria > other Gammaproteobacteria > Mannheimia)
The steps and any description are KEGG's general ones. This genome's genes are matched to them by orthology.
Only part of this genome's gene assignments is listed here.
Class: Metabolism > Xenobiotics biodegradation and metabolism

## Reactions
Cyclohexane-1-carboxylate => trans-4-Hydroxycyclohexanecarboxylate. Cyclohexane-1-carboxylate + 2 Reduced ferredoxin + Oxygen + 2 H+ <=> trans-4-Hydroxycyclohexanecarboxylate + 2 Oxidized ferredoxin + H2O (R13327, EC 1.14.15.40). Catalysed by ferredoxin, 2Fe-2S: X875_7600.
Acetoacetyl-CoA => Acetyl-CoA. 2 Acetyl-CoA <=> CoA + Acetoacetyl-CoA (R00238, EC 2.3.1.9). Catalysed by acetyl-CoA C-acetyltransferase: X875_13740.
Glutaconyl-1-CoA => Crotonoyl-CoA. Glutaconyl-1-CoA <=> Crotonoyl-CoA + CO2 (R03028, EC 1.3.8.6, 7.2.4.5). Catalysed by carboxybiotin decarboxylase: X875_17110.
